Pathway: Nitrogen cycle - Bacillus amyloliquefaciens XH7
KEGG pathway bxh01310
Organism: Bacillus amyloliquefaciens XH7 (Prokaryotes > Bacteria > Bacilli > Bacillus)
Derived from the reference map by orthology, which does not show that the pathway is active here.
Class: Pathway map

This map is essentially the same as map00910 Nitrogen metabolism, but an emphasis here is how chemical compounds are transformed as a biogeochemical cycle and how different microorganisms are involved in specific transformation processes represented by KEGG module M numbers. They include: nitrogen fixation of converting atmospheric nitrogen to ammonia by diazotrophs, such as Rhizobium and Klebsiella, nitrification or oxidation of ammonia to nitrite and nitrate by denitrifying bacteria, such as Nitrosospira, denitrification or reduction of nitrate ultimately to molecular nitrogen by denitrifying bacteria, such as Pseudomonas, dissimilatory nitrate reduction from nitrate to ammonia by many bacteria including Enterobacteria, and annamox or anaerobic ammonium oxidation for conversion of nitrite and ammonium ion directly to molecular nitrogen by certain Planctomycetota. In the nitrogen cycle, eukaryotes are involved only in the energy-consuming assimilatory nitrate reduction. More details of organism groups responsible for each transformation step can be viewed from Taxonomy mapping.

Dissimilatory nitrate reduction, nitrate => ammonia (module M00530, partly present):
1) Nitrate => Nitrite. Nitrite + Acceptor + H2O <=> Nitrate + Reduced acceptor (R00798, EC 1.7.99.-). Catalysed by nitrate reductase / nitrite oxidoreductase, alpha subunit: narG (BAXH7_03864); nitrate reductase / nitrite oxidoreductase, beta subunit: narH (BAXH7_03863); nitrate reductase gamma subunit: narI (BAXH7_03861). Alternatively: Nitrate + Hydroquinone <=> Nitrite + Quinone + H2O (R09497, EC 1.7.5.1). Catalysed by nitrate reductase / nitrite oxidoreductase, alpha subunit: narG; nitrate reductase / nitrite oxidoreductase, beta subunit: narH; nitrate reductase gamma subunit: narI.
2) Nitrite => Ammonia. Ammonia + 3 NAD+ + 2 H2O <=> Nitrite + 3 NADH + 3 H+ (R00787, EC 1.7.1.4). Catalysed by nitrite reductase [NAD(P)H] small subunit: nasE (BAXH7_00310); nitrite reductase [NAD(P)H] large subunit: nasD (BAXH7_00311).
